Reactions with no subsystem in Streptococcus gallolyticus subsp. gallolyticus ATCC 43143
Subsystem of AGORA 1.03 Streptococcus gallolyticus subsp. gallolyticus ATCC 43143, a genome-scale metabolic model of Streptococcus gallolyticus subsp. gallolyticus ATCC 43143. It holds 2 reactions and 16 genes.

1. ATP synthase (four protons for one ATP) (ATPS4)
   ADP [cytosol] + 4 H+ [extracellular space] + phosphate [cytosol] → ATP [cytosol] + H2O [cytosol] + 3 H+ [cytosol]
   Genes: (981539.3.peg.2051 and 981539.3.peg.2052 and 981539.3.peg.2053 and 981539.3.peg.2054 and 981539.3.peg.2055 and 981539.3.peg.2056 and 981539.3.peg.2057 and 981539.3.peg.2058) or (981539.3.peg.770 and 981539.3.peg.771 and 981539.3.peg.772 and 981539.3.peg.773 and 981539.3.peg.774 and 981539.3.peg.775 and 981539.3.peg.776 and 981539.3.peg.777)

2. biomass095
   0.0079397 10-Formyltetrahydrofolate + 0.0079397 2-Demethylmenaquinone 8 + 0.0079397 5-Methyltetrahydrofolate + 0.0079397 acyl carrier protein + 0.0018061 Peptidoglycan polymer (n subunits) + 0.0079397 Adenosylcobalamin + 0.0018061 Anteisoheptadecanoyllipoteichoic acid (n=24), linked, unsubstituted + 0.0018061 Anteisoheptadecanoyllipoteichoic acid (n=24), linked, N-acetyl-D-glucosamine + 0.0018061 Anteisoheptadecanoyllipoteichoic acid (n=24), linked, D-alanine substituted + 0.0018061 Anteisoheptadecanoyllipoteichoic acid (n=24), linked, glucose substituted + 0.26756 L-alanine + 0.0079397 S-Adenosyl-L-methionine + 0.1934 L-argininium(1+) + 0.14833 L-asparagine + 0.14833 L-aspartate(1-) + 41.2914 ATP + 0.0079397 calcium(2+) + 0.0079397 Chloride + 0.0085871 cardiolipin (tetraoctadecanoyl, n-C18:0) + 0.0085871 cardiolipin (14-methyl-hexadecanoyl, anteiso-C17) + 0.0085871 cardiolipin (15-methyl-hexadecanoyl, iso-C17) + 0.0079397 CoA + 0.0079397 Co2+ + 0.026124 CTP + 0.0079397 Cu2+ + 0.056954 L-cysteine + 0.016794 dATP + 0.010083 dCTP + 0.010083 dGTP + DNA replication + 0.016794 dTTP + 0.0079397 FAD + 0.0079397 Fe2+ + 0.0079397 Fe3+ + 0.26101 L-glutamine + 0.26101 L-glutamate(1-) + 0.40933 Glycine + 0.0018061 glycerol teichoic acid (n=45), linked, unsubstituted + 0.0018061 glycerol teichoic acid (n=45), linked, D-ala substituted + 0.0018061 glycerol teichoic acid (n=45), linked, glucose substituted + 0.0079397 Reduced glutathione + 0.042403 GTP + 41.257 H+ + 0.081948 L-histidine + 0.0018061 Isoheptadecanoyllipoteichoic acid (n=24), linked, unsubstituted + 0.0018061 Isoheptadecanoyllipoteichoic acid (n=24), linked, N-acetyl-D-glucosamine + 0.0018061 Isoheptadecanoyllipoteichoic acid (n=24), linked, D-alanine substituted + 0.0018061 Isoheptadecanoyllipoteichoic acid (n=24), linked, glucose substituted + 0.27043 L-isoleucine + 0.0079397 potassium + 0.34746 L-leucine + 0.3237 L-lysinium(1+) + 0.1135 L-methionine + 0.0079397 magnesium + 0.0079397 Mn2+ + 0.0079397 Menaquinone 8 + 0.0079397 NAD+ + 0.0079397 NADP+ + 0.0085871 phosphatidylethanolamine (dioctadecanoyl, n-C18:0) + 0.0085871 Phosphatidylethanolamine (14-methyl-hexadecanoyl, anteiso-C17) + 0.0085871 Phosphatidylethanolamine (15-methyl-hexadecanoyl, iso-C17) + 0.0085871 Phosphatidylglycerol (dioctadecanoyl, n-C18:0) + 0.0085871 Phosphatidylglycerol (14-methyl-hexadecanoyl, anteiso-C17) + 0.0085871 Phosphatidylglycerol (15-methyl-hexadecanoyl, iso-C17) + 0.17619 L-phenylalanine + 0.0079397 Protoheme + 0.16103 L-proline + Protein biosynthesis + 0.0079397 Putrescine + 0.0079397 Pyridoxal 5-phosphate + 0.0079397 Ubiquinone-8 + 0.0079397 Riboflavin + RNA transcription + 0.21675 L-serine + 0.0079397 Siroheme + 0.0079397 sulfate + 0.0079397 Spermidine + 0.0018061 Stearoyllipoteichoic acid (n=24), linked, unsubstituted + 0.0018061 Stearoyllipoteichoic acid (n=24), linked, N-acetyl-D-glucosamine + 0.0018061 Stearoyllipoteichoic acid (n=24), linked, D-alanine substituted + 0.0018061 Stearoyllipoteichoic acid (n=24), linked, glucose substituted + 0.0018061 minor teichoic acid (acetylgalactosamine glucose phosphate, n=30) + 0.0079397 5,6,7,8-Tetrahydrofolate + 0.0079397 Thiamine diphosphate + 0.18684 L-threonine + 0.054496 L-tryptophan + 0.11104 L-tyrosine + 0.0018061 Undecaprenyl diphosphate + 0.028225 UTP + 0.30772 L-valine + 0.0079397 Zinc → 0.0072242 Peptidoglycan polymer (n-1 subunits) + 41.257 ADP + 0.0079397 apoprotein + Produced biomass + 0.0079397 Cobinamide + 0.0079397 5,6-Dimethylbenzimidazole + 45.354 H2O + 41.2491 phosphate + 0.1849 Diphosphate  (cytosol)

Genes: 981539.3.peg.2051, 981539.3.peg.2052, 981539.3.peg.2053, 981539.3.peg.2054, 981539.3.peg.2055, 981539.3.peg.2056, 981539.3.peg.2057, 981539.3.peg.2058, 981539.3.peg.770, 981539.3.peg.771, 981539.3.peg.772, 981539.3.peg.773, 981539.3.peg.774, 981539.3.peg.775, 981539.3.peg.776, 981539.3.peg.777